De Novo Triacylglycerol Biosynthesis TG(22:0/18:1(11Z)/22:1(13Z)) (PW135743)

Organism: Mus musculus
Category: Metabolic
Propagated by homology from PW020559

Description
A triglyceride (TG, triacylglycerol, TAG, or triacylglyceride) is an ester derived from glycerol and three fatty acids. Triglycerides are the main constituents of body fat in humans and other animals, as well as vegetable fat. They are also present in the blood to enable the bidirectional transference of adipose fat and blood glucose from the liver, and are a major component of human skin oils. (Wikipedia) De novo biosynthesis of triglycerides is also known as the phosphatidic acid pathway, and it is mainly associated with the liver and adipose tissue. All membrane-localized enzymes are coloured dark green in the image. First, dihydroxyacetone phosphate (or glycerone phosphate) from glycolysis is used by the cytosolic enzyme glycerol-3-phosphate dehydrogenase [NAD(+)] to synthesize sn-glycerol 3-phosphate. Second, the mitochondrial outer membrane enzyme glycerol-3-phosphate acyltransferase esterifies an acyl-group to the sn-1 position of sn-glycerol 3-phosphate to form 1-acyl-sn-glycerol 3-phosphate (lysophosphatidic acid or LPA). The next three steps are localized to the endoplasmic reticulum membrane. The enzyme 1-acyl-sn-glycerol-3-phosphate acyltransferase converts LPA into phosphatidic acid (1,2-diacyl-sn-glycerol 3-phosphate) by esterifying an acyl-group to the sn-2 position of the glycerol backbone. Next, magnesium-dependent phosphatidate phosphatase catalyzes the conversion of phosphatidic acid into diacylglycerol. Last, the enzyme diacylglycerol O-acyltransferase synthesizes triacylglycerol from diacylglycerol and a fatty acyl-CoA.

Reactions among these elements
1. Dihydroxyacetone phosphate + NADH => Glycerol 3-phosphate + NAD; enzyme: Glycerol-3-phosphate dehydrogenase [NAD(+)], cytoplasmic (Gpd1)
2. Docosanoyl-CoA + Glycerol 3-phosphate => Coenzyme A + LysoPA(22:0/0:0); enzyme: Glycerol-3-phosphate acyltransferase (Gpam)
3. LysoPA(22:0/0:0) + cis-Vaccenoyl-CoA => Coenzyme A + PA(22:0/18:1(11Z)); enzyme: 1-Acyl-sn-glycerol-3-phosphate acyltransferase
4. PA(22:0/18:1(11Z)) + Water => DG(22:0/18:1(11Z)/0:0) + Phosphate; enzyme: Phosphatidate phosphatase
5. DG(22:0/18:1(11Z)/0:0) + Erucoyl-CoA => TG(22:0/18:1(11Z)/22:1(13Z)) + Coenzyme A; enzyme: Diacylglycerol O-acyltransferase

Proteins
Glycerol-3-phosphate dehydrogenase [NAD(+)], cytoplasmic (Gpd1, P13707)

Metabolites
cis-Vaccenoyl-CoA; Coenzyme A; DG(22:0/18:1(11Z)/0:0); Dihydroxyacetone phosphate; Docosanoyl-CoA; Erucoyl-CoA; Glycerol 3-phosphate; Hydrogen Ion; LysoPA(22:0/0:0); NAD; NADH; PA(22:0/18:1(11Z)); Phosphate; TG(22:0/18:1(11Z)/22:1(13Z)); Water